Lactobacillus crispatus FB077-07 (Tjmoutinho/Lactobacillus): D-Glutamine and D-glutamate metabolism
Organism: Lactobacillus crispatus
3 reactions and 3 genes.
The model file names no subsystems; reactions are grouped by the subsystem or pathway that their identifiers have in BiGG, VMH, KEGG or MetaCyc, so a group may be only a fragment of its pathway.

- L-Glutamate ⇌ D-Glutamate in the cytosol. glutamate racemase (EC 5.1.1.3), encoded by 883092_._3_._peg_._373 or 883092_._3_._peg_._958.
- ATP + D-Glutamate + UDP-N-acetylmuramoyl-L-alanine → ADP + Phosphate + H+ + UDP-N-acetylmuramoyl-L-alanyl-D-glutamate in the cytosol. UDP-N-acetylmuramoyl-L-alanine:D-glutamate ligase(ADP-forming) (EC 6.3.2.9), encoded by 883092_._3_._peg_._1005.
- ATP + L-Alanine + UDP-MurNAc → ADP + Phosphate + H+ + UDP-N-acetylmuramoyl-L-alanine in the cytosol. UDP-N-acetylmuramate:L-alanine ligase (ADP-forming) (EC 6.3.2.8), no gene assigned.